Glutathione metabolism - Staphylococcus aureus subsp. aureus Mu3 (MRSA/hetero-VISA)
KEGG pathway saw00480
Organism: Staphylococcus aureus subsp. aureus Mu3 (MRSA/hetero-VISA) (Prokaryotes > Bacteria > Bacilli > Staphylococcus)
Genes are placed on KEGG's reference pathway by orthology. The organism may not use every step.
Class: Metabolism > Metabolism of other amino acids

Reactions:
5-Oxoproline => L-Glutamate. ATP + 5-Oxoproline + 2 H2O <=> ADP + Orthophosphate + L-Glutamate (R00251, EC 3.5.2.9). Catalysed by 5-oxoprolinase (ATP-hydrolysing) subunit A: SAHV_1592.
Glutathione => Glutathione disulfide. Hydrogen peroxide + 2 Glutathione <=> Glutathione disulfide + 2 H2O (R00274, EC 1.11.1.9). Catalysed by glutathione peroxidase: bsaA (SAHV_1295), SAHV_2605.
Glutathione => Cys-Gly + L-Glutamate. Glutathione + H2O <=> Cys-Gly + L-Glutamate (R00494, EC 3.4.19.13). Catalysed by gamma-glutamyltranspeptidase / glutathione hydrolase: SAHV_0208.
Cys-Gly => Glycine + L-Cysteine. Cys-Gly + H2O <=> L-Cysteine + Glycine (R00899, EC 3.4.11.1). Catalysed by leucyl aminopeptidase: ampA (SAHV_0937).
Glutathione + L-Amino acid => (5-L-Glutamyl)-L-amino acid + Cys-Gly. Glutathione + L-Amino acid <=> Cys-Gly + (5-L-Glutamyl)-L-amino acid (R01262, EC 2.3.2.2). Catalysed by gamma-glutamyltranspeptidase / glutathione hydrolase: SAHV_0208.
R-S-Glutathione => R-S-Cysteinylglycine + L-Glutamate. R-S-Glutathione + H2O <=> R-S-Cysteinylglycine + L-Glutamate (R03916, EC 2.3.2.2). Catalysed by gamma-glutamyltranspeptidase / glutathione hydrolase: SAHV_0208.
R-S-Cysteinylglycine => S-Substituted L-cysteine + Glycine. R-S-Cysteinylglycine + H2O <=> S-Substituted L-cysteine + Glycine (R04951, EC 3.4.11.1). Catalysed by leucyl aminopeptidase: ampA.
NADP+ => NADPH. Isocitrate + NADP+ <=> 2-Oxoglutarate + CO2 + NADPH + H+ (R00267, EC 1.1.1.42). Catalysed by isocitrate dehydrogenase: citC (SAHV_1680).
NADP+ => NADPH. 6-Phospho-D-gluconate + NADP+ <=> D-Ribulose 5-phosphate + CO2 + NADPH + H+ (R01528, EC 1.1.1.44). Catalysed by 6-phosphogluconate dehydrogenase: gnd (SAHV_1499).
NADP+ => NADPH. beta-D-Glucose 6-phosphate + NADP+ <=> D-Glucono-1,5-lactone 6-phosphate + NADPH + H+ (R02736, EC 1.1.1.363, 1.1.1.49). Catalysed by glucose-6-phosphate 1-dehydrogenase: SAHV_1493.
